One subsystem of EMBL GEMs Holdemania massiliensis AP2, a genome-scale metabolic model of Holdemania massiliensis AP2: 3 reactions and 5 genes.
The model file names no subsystems; reactions are grouped by the subsystem or pathway that their identifiers have in BiGG, VMH, KEGG or MetaCyc, so a group may be only a fragment of its pathway.

- Glycine + H+ + Lipoylprotein → CO2 + S Aminomethyldihydrolipoylprotein in the cytosol. Glycine-cleavage complex (EC 1.4.4.2), encoded by WP_020223547.1 and WP_020223548.1.
- NAD+ + Dihydrolipoyl carrier protein LarG → H+ + NADH + Lipoyl carrier protein LarG in the cytosol. Dihydrolipoamide dehydrogenase, encoded by (gcvH and WP_020224580.1) or (gcvH and WP_081587977.1).
- 2-Oxobutanoate + CoA + NAD+ → CO2 + NADH + Propanoyl-CoA in the cytosol. 2-Oxobutanoate dehydrogenase, cytosolic, no gene assigned.

Genes: WP_020223547.1, WP_020223548.1, gcvH, WP_020224580.1, WP_081587977.1

Subsystem: Glycine, serine and threonine metabolism